One subsystem of EMBL GEMs Fructobacillus pseudoficulneus DSM 15468, a genome-scale metabolic model of Fructobacillus pseudoficulneus DSM 15468: 3 reactions and 2 genes.
The model file names no subsystems; reactions are grouped by the subsystem or pathway that their identifiers have in BiGG, VMH, KEGG or MetaCyc, so a group may be only a fragment of its pathway.

- FMN + H+ + NADPH -> NADP+ + Flavin mononucleotide reduced in the cytosol. FMN reductase  NADPH dependent, encoded by WP_059378631.1.
- 2 H+ [cytosol] + 0.5 O2 [cytosol] + Menaquinol 7 [cytosol] -> H2O [cytosol] + 2 H+ [extracellular space] + Menaquinone 7 [cytosol]. Menaquinol oxidase  71 protons, no gene assigned.
- H+ + NADH + Menaquinone 7 -> NAD+ + Menaquinol 7 in the cytosol. NADH dehydrogenase  Menaquinone 7  no proton, encoded by WP_059377890.1.

Genes: WP_059378631.1, WP_059377890.1

Subsystem: Membrane bioenergetics